Sulfur metabolism in Escherichia coli TA271
Subsystem of AGORA2 Escherichia coli TA271, a genome-scale metabolic model of Escherichia coli TA271, version 2.01. It holds 8 reactions and 10 genes.

- Menaquinol 8 + Phosphoadenosine phosphosulfate => 2 H+ + Menaquinone 8 + adenosine 3,5-bismonophosphate(4-) + Sulfite in the cytosol. Adenosine phosphosulfate reductase (Menaquinol) (EC 1.8.4.8), encoded by 656443.3.3526_12.peg.
- 5 H+ + 3 NADPH + Sulfite => 3 H2O + Hydrogen sulfide + 3 NADP+ in the cytosol. sulfite reductase (NADPH2) (EC 1.8.1.2), encoded by 656443.3.3527_14.peg or 656443.3.3528_15.peg.
- hydrogen cyanide + thiosulfate(2-) <=> H+ + Sulfite + thiocyanate in the cytosol. Thiosulfate Sulfurtransferase (EC 2.8.1.1), encoded by ECLG_RS04600.
- ATP + GTP + H2O + sulfate => 5-adenylyl sulfate(2-) + GDP + phosphate + Diphosphate in the cytosol. Sulfate adenyltransferase (EC 2.7.7.4), encoded by ECLG_RS08060 and ECLG_RS08055.
- 2-Oxoglutarate + O2 + Taurine => Aminoacetaldehyde + CO2 + H+ + Sulfite + Succinate in the cytosol. Taurine dioxygenase (EC 1.14.11.17), encoded by ECLG_RS20005.
- Reduced FMN + O2 + Taurine => Aminoacetaldehyde + FMN + H2O + H+ + Sulfite in the cytosol. FMN-dependent monooxygenase taurine, encoded by ECLG_RS17370.
- H2O + Phosphoadenosine phosphosulfate + Reduced thioredoxin => AMP + 2 H+ + phosphate + Sulfite + Oxidized thioredoxin in the cytosol. AMP,sulfite:thioredoxin-disulfide oxidoreductase(adenosine-5-phosphosulfate-forming) (EC 1.8.4.10), encoded by unknown gene and ECLG_RS08005.
- H+ + NADPH + Oxidized thioredoxin <=> NADP+ + Reduced thioredoxin in the cytosol. Thioredoxin reductase (EC 1.8.1.9), encoded by ECLG_RS17620.